462367.0 (lanl/friendlyNets), a genome-scale metabolic model of Flavisolibacter ginsengisoli: subsystems with one or two reactions
The model file names no subsystems; reactions are grouped by the subsystem or pathway that their identifiers have in BiGG, VMH, KEGG or MetaCyc, so a group may be only a fragment of its pathway.

Biosynthesis of siderophore group nonribosomal peptides
- H2O + Isochorismate -> Pyruvate + 2,3-Dihydroxy-2,3-dihydrobenzoate in the cytosol. Isochorismate pyruvate-hydrolase (EC 3.3.2.1), encoded by SHF36476.1.

superpathway of (Kdo)2-lipid A biosynthesis
- D-Arabinose5-phosphate <-> D-Ribulose5-phosphate in the cytosol. D-arabinose-5-phosphate aldose-ketose-isomerase (EC 5.3.1.13), encoded by SHF53353.1.

(aminomethyl)phosphonate degradation
- H2O + PPi -> 2 Phosphate + H+ in the cytosol. diphosphate phosphohydrolase (EC 3.6.1.1), encoded by SHF95592.1.

Taurine and hypotaurine metabolism
- ATP + Acetate <-> Acetylphosphate + ADP in the cytosol. ATP:acetate phosphotransferase (EC 2.7.2.1, 2.7.2.15), encoded by SHE50209.1.
- Phosphate + Acetyl-CoA <-> CoA + Acetylphosphate in the cytosol. acetyl-CoA:phosphate acetyltransferase (EC 2.3.1.8), encoded by SHE50239.1.

Inositol phosphate metabolism
- Inositol 1-phosphate + H2O -> L-Inositol + Phosphate in the cytosol. 1D-myo-Inositol 1-phosphate phosphohydrolase (EC 3.1.3.25), encoded by SHE97379.1.
- Inositol 4-phosphate + H2O -> Phosphate + L-Inositol in the cytosol. 1D-myo-Inositol 4-phosphate phosphohydrolase (EC 3.1.3.25), encoded by SHE97379.1.

Cyanoamino acid metabolism
- L-3-Cyanoalanine + L-Glutamate <-> gamma-Glutamyl-beta-cyanoalanine + H2O in the cytosol. (5-Glutamyl)-peptide:amino-acid 5-glutamyltransferase (EC 2.3.2.2), encoded by SHE53050.1.

L-lysine biosynthesis I
- L-Aspartate4-semialdehyde + Pyruvate -> Dihydrodipicolinate + 2 H2O + H+ in the cytosol. L-Aspartate-4-semialdehyde hydro-lyase (adding pyruvate and cyclizing) (EC 4.2.1.52), encoded by SHF86241.1.

glycerol degradation I
- Glycerol [cytosol] <-> Glycerol [extracellular space]. glycerol transport in/out via diffusion reversible, encoded by SHE84404.1.

catechol degradation to beta-ketoadipate
- Muconolactone <-> cis,cis-Muconate + H+ in the cytosol. 2,5-Dihydro-5-oxofuran-2-acetate lyase (decyclizing) (EC 5.5.1.1), encoded by SHE88205.1.

Lipoic acid metabolism
- Lipoate + ATP -> Lipoyl-AMP + PPi in the cytosol. ATP:lipoate adenylyltransferase (EC 2.7.7.63), encoded by SHG00797.1.
- (R)-Lipoic acid + ATP -> PPi + Lipoyl-AMP in the cytosol. ATP:lipoate adenylyltransferase (EC 2.7.7.63), encoded by SHG00797.1.

superoxide radicals degradation
- O2 + H2O2 -> 2 O2- + 2 H+ in the cytosol. Superoxide:superoxide oxidoreductase (EC 1.15.1.1), encoded by SHF33697.1 or SHF77442.1.

TCA cycle VII (acetate-producers)
- L-Malate + Ubiquinone-8 -> Oxaloacetate + Ubiquinol-8 in the cytosol. FAD-dependent malate dehydrogenase (EC 1.1.5.4, 1.1.99.16), encoded by SHF18809.1.

Nitrogen metabolism
- H+ + H2CO3 <-> H2O + CO2 in the cytosol. carbonate hydro-lyase (carbon-dioxide-forming) (EC 4.2.1.1), encoded by SHF98258.1.
- Carbamate + 2 H+ -> CO2 + NH3 in the cytosol. carbamate hydro-lyase (EC 3.5.1.110, 4.2.1.104), no gene assigned.

rubber biosynthesis
- Isopentenyldiphosphate + Farnesyldiphosphate -> trans,trans,cis-Geranylgeranyl diphosphate + PPi + H+ in the cytosol. Farnesyl diphosphate:Isopentenyl diphosphate farnesyl cistransferase (EC 2.5.1.-), encoded by SHF77207.1.

Lipid A-core biosynthesis (E. coli K-12)
- kdo2-lipid a + 3 H+ + ADP-L-glycero-D-manno-heptose -> ADP + heptosyl-kdo2-lipidA in the cytosol. heptosyltransferase I (LPS core synthesis) (EC 2.4.-.-), no gene assigned.
- ADP-L-glycero-D-manno-heptose + heptosyl-kdo2-lipidA <-> heptosyl-heptosyl-kdo2-lipidA + ADP in the cytosol. heptosyltransferase II (LPS core synthesis) (EC 2.-.-.-), encoded by SHF63310.1.

heterolactic fermentation
- 6-Phospho-D-gluconate + NAD -> NADH + CO2 + D-Ribulose5-phosphate in the cytosol. rxn11040 (EC 1.1.1.343, 1.1.1.44), encoded by SHF91909.1.

ATP biosynthesis
- ADP [cytosol] + Phosphate [cytosol] + 4 H+ [extracellular space] <-> H2O [cytosol] + ATP [cytosol] + 3 H+ [cytosol]. F(1)-ATPase (EC 3.6.3.14, 7.1.2.2), encoded by SHF66147.1 or SHF66173.1 or (SHF66096.1 and SHF57365.1 and SHF89647.1 and SHF57395.1 and SHF66071.1) or SHF66124.1.

Geraniol degradation
- 3-Hydroxy-3-(4-methylpent-3-en-1-yl)glutaryl-CoA <-> 7-Methyl-3-oxo-6-octenoyl-CoA + Acetate in the cytosol. 3-hydroxy-3-(4-methylpent-3-en-1-yl)glutaryl-CoA acetate-lyase (7-methyl-3-oxooct-6-enoyl-CoA-forming) (EC 4.1.3.26, 4.1.3.4), encoded by SHE92115.1.

adenosylcobalamin biosynthesis II (aerobic)
- S-Adenosyl-L-methionine + UroporphyrinogenIII <-> Precorrin 1 + S-Adenosyl-homocysteine + H+ in the cytosol. S-adenosyl-L-methionine:uroporphyrinogen-III C-methyltransferase (EC 2.1.1.107), encoded by SHE58729.1.
- S-Adenosyl-L-methionine + Precorrin 1 <-> S-Adenosyl-homocysteine + Precorrin 2 in the cytosol. S-adenosyl-L-methionine:precorrin-1 C-methyltransferase (EC 2.1.1.107), encoded by SHE58729.1.

D-Alanine metabolism
- L-Alanine <-> D-Alanine in the cytosol. alanine racemase (EC 5.1.1.1), encoded by SHF35597.1.
- ATP + 2 D-Alanine -> ADP + Phosphate + H+ + Ala-Ala in the cytosol. D-AlanineD-Alanine ligase (ADP-forming) (EC 6.3.2.4), encoded by SHE88037.1.

Butanoate metabolism
- ATP + CoA + Acetoacetate -> PPi + AMP + H+ + Acetoacetyl-CoA in the cytosol. Acetoacetate:CoA ligase (AMP-forming) (EC 6.2.1.16), encoded by SHF33956.1 or SHE69194.1.

superpathway of methylglyoxal degradation
- D-Lactate + Ubiquinone-8 -> Pyruvate + Ubiquinol-8 in the cytosol. D-lactate dehydrogenase (EC 1.1.-.-, 1.1.2.4, 1.1.5.-), encoded by SHF21565.1.

aerobic respiration I (cytochrome c)
- NADH + H+ + Ubiquinone-8 -> NAD + Ubiquinol-8 in the cytosol. dihydronicotinamide adenine dinucleotide-coenzyme Q reductase (EC 1.6.5.2, 1.6.5.3, 1.6.5.9), encoded by SHF75288.1 or SHE34893.1.
- Succinate + Ubiquinone-8 <-> Fumarate + Ubiquinol-8 in the cytosol. fumarate reductase complex (i.e. FRD, involved in anaerobic respiration, repressed in aerobic respiration) (EC 1.3.5.1, 1.3.99.1), encoded by SHE85750.1 or SHE85784.1 or SHE85717.1.

Synthesis and degradation of ketone bodies
- HMG-CoA <-> Acetyl-CoA + Acetoacetate in the cytosol. (S)-3-hydroxy-3-methylglutaryl-CoA acetoacetate-lyase (acetyl-CoA-forming) (EC 4.1.3.4), encoded by SHE92115.1.
- Succinyl-CoA + Acetoacetate <-> Succinate + Acetoacetyl-CoA in the cytosol. succinyl-CoA:acetoacetate CoA-transferase (EC 2.8.3.5), encoded by SHF89066.1 or SHF89040.1.

enterobacterial common antigen biosynthesis
- UDP-N-acetylglucosamine + Undecaprenylphosphate <-> Undecaprenyl diphospho N-acetyl-glucosamine + UMP in the cytosol. UDP-N-acetyl-D-glucosamine:undecaprenyl-phosphate N-acetyl-D-glucosamine phosphotransferase (EC 2.7.8.33), encoded by SHG02633.1 or SHE75300.1.

Selenocompound metabolism
- Selenide + H2O + ATP -> Selenophosphate + Phosphate + AMP + 2 H+ in the cytosol. ATP:selenide, water phosphotransferase (EC 2.7.9.3), encoded by SHF52833.1.

Thiamine metabolism
- Pyruvate + H+ + Glyceraldehyde3-phosphate -> CO2 + 1-deoxy-D-xylulose5-phosphate in the cytosol. 1-Deoxy-D-xylulose-5-phosphate pyruvate-lyase (carboxylating) (EC 2.2.1.7), encoded by SHE75510.1.
- Thiamine phosphate + ATP + H+ -> ADP + TPP in the cytosol. ATP:thiamin-phosphate phosphotransferase (EC 2.7.4.16), encoded by SHE97344.1.

long-chain fatty acid activation
- ocdca + ATP + CoA -> PPi + AMP + H+ + strcoa in the cytosol. acyl-coenzyme A ligase (EC 6.2.1.3), encoded by SHF33956.1 or SHE69194.1.
- Myristic acid + ATP + CoA -> PPi + AMP + H+ + Myristoyl-CoA in the cytosol. acyl-coenzyme A ligase (EC 6.2.1.3), encoded by SHF33956.1 or SHE69194.1.

Caprolactam degradation
- 2-Oxepanone + H2O <-> 6-Hydroxyhexanoate + H+ in the cytosol. epsilon-Caprolactone lactonohydrolase (EC 3.1.1.-, 3.1.1.17), encoded by SHF59769.1 or SHG02360.1.

trehalose biosynthesis I
- UDP-glucose + D-glucose-6-phosphate <-> UDP + Trehalose 6-phosphate in the cytosol. UDPglucose:D-glucose-6-phosphate 1-alpha-D-glucosyltransferase (EC 2.4.1.15), encoded by SHE82002.1 or SHE91172.1.

Flavonoid biosynthesis
- 4-Coumaroyl-CoA + 3 H+ + 3 Malonyl-CoA -> Isosalipurpol + 4 CoA + 3 CO2 in the cytosol. Malonyl-CoA:4-Coumaroyl-CoA malonyltransferase(cyclizing) (EC 2.3.1.74), encoded by SHE76832.1.

Aminobenzoate degradation
- 4-Nitrophenyl phosphate + H2O -> PNP + Phosphate in the cytosol. 4-Nitrophenyl phosphate phosphohydrolase (EC 3.1.3.1, 3.1.3.2, 3.1.3.41), encoded by SHE56810.1.

superpathway of histidine, purine, and pyrimidine biosynthesis
- S-Dihydroorotate + Ubiquinone-8 -> Orotate + Ubiquinol-8 in the cytosol. (S)-dihydroorotate:quinone oxidoreductase (EC 1.3.3.1, 1.3.5.2), encoded by SHE76496.1.

9-decynoate biosynthesis
- Decanoate + ATP + ACP -> PPi + AMP + H+ + Decanoyl-ACP in the cytosol. acyl-[acyl-carrier-protein] synthetase  (n-C10:0) (EC 6.2.1.20), encoded by SHF35904.1.

muropeptide degradation
- L-alanine-D-glutamate <-> L-alanine-L-glutamate in the cytosol. L-alanyl-gamma-glutamate epimerase (EC 5.1.1.-, 5.1.1.20), encoded by SHF73714.1.

sedoheptulose bisphosphate bypass
- ATP + Sedoheptulose7-phosphate -> ADP + H+ + Sedoheptulose 1,7-bisphosphate in the cytosol. ATP:Sedoheptulose 7-phosphate 1-phosphotransferase (EC 2.7.1.11), encoded by SHF10955.1.

pentose phosphate pathway (oxidative branch) I
- NADP + D-glucose-6-phosphate <-> 6-phospho-D-glucono-1-5-lactone + NADPH + H+ in the cytosol. D-glucose-6-phosphate:NADP+ 1-oxidoreductase (EC 1.1.1.363, 1.1.1.49), encoded by SHF91884.1.

Sphingolipid metabolism
- L-Serine + H+ + Palmitoyl-CoA -> 3-Dehydrosphinganine + CoA + CO2 in the cytosol. Palmitoyl-CoA:L-serine C-palmitoyltransferase (decarboxylating) (EC 2.3.1.50), encoded by SHF31786.1.

prenylated FMNH2 biosynthesis
- FMNH2 + DMAP <-> 3,3,4,5-tetramethyl-7-[(2S,3S,4R)-2,3,4-trihydroxy-5-(phosphonatooxy)pentyl]-2,3-dihydro-1H,7H-naphtho[1,8-fg]pteridine-9,11(8H,10H)-dione + Phosphate in the cytosol. rxn46694_c0 (EC 2.5.1.129), encoded by SHE56923.1.

thiazole biosynthesis II (aerobic bacteria)
- Adenylated-ThiS-Proteins + PPi -> C-terminal Gly-Gly residue + ATP in the cytosol. ATP:[ThiS] adenylyltransferase (EC 2.7.7.73, 2.7.7.M15), encoded by SHE87977.1.

pyruvate fermentation to acetate and lactate I
- NAD + CoA + Pyruvate -> NADH + CO2 + Acetyl-CoA in the cytosol. pyruvate:NAD+ 2-oxidoreductase (CoA-acetylating) (EC 1.2.1.-, 1.2.1.M10, 1.2.4.1), encoded by SHF57015.1 or SHF27755.1 or SHE83618.1 or SHE90897.1.

methylerythritol phosphate pathway I
- Oxidized-flavodoxins + H2O + 1-Hydroxy-2-methyl-2-butenyl 4-diphosphate <-> Reduced-flavodoxins + 2 H+ + 2-C-methyl-D-erythritol2-4-cyclodiphosphate in the cytosol. rxn43581_c0 (EC 1.17.7.3), encoded by SHF97843.1.

superpathway of menaquinol-8 biosynthesis II
- 1,4-Dihydroxy-6-naphthoate + UNKNOWN -> Cyclic de-hypoxanthine futalosine in the cytosol. RXN-10622, encoded by SHF89250.1.

lipoate biosynthesis and incorporation III (Bacillus)
- Gcv-H + Octanoyl-ACP <-> N(6)-octanoyl-L-lysine residue + H+ + ACP in the cytosol. octanoyl:GcvH transferase (EC 2.3.1.181), encoded by SHE87345.1.

glycogen degradation I
- Phosphate + Maltotetraose -> Glucose-1-phosphate + Amylotriose in the cytosol. maltodextrin phosphorylase (EC 2.4.1.1), encoded by SHF41591.1.

L-lysine degradation VII
- H2O2 + 2-Oxo-6-aminocaproate -> 5-Aminopentanoate + H2O + CO2 in the cytosol. RXN-8243, no gene assigned.

pyridoxal 5'-phosphate biosynthesis II
- L-Glutamine + ribose-5-phosphate + Glyceraldehyde3-phosphate -> 3 H2O + Phosphate + Pyridoxal phosphate + L-Glutamate + H+ in the cytosol. pyridoxal 5'-phosphate synthase (glutamine hydrolyzing) (EC 4.3.3.6), no gene assigned.

superpathway of fatty acid biosynthesis II (plant)
- NADPH + H+ + Acetoacetyl-ACP -> Beta-3-hydroxybutyryl-ACPs + NADP in the cytosol. acetoacetyl-[acyl-carrier protein] reductase (EC 1.1.1.100), no gene assigned.
- NADH + H+ + Crotonyl-ACPs -> NAD + Butyryl-ACP in the cytosol. crotonyl-[acp] reductase (EC 1.3.1.9), no gene assigned.

fatty acid elongation -- saturated
- Beta-3-hydroxybutyryl-ACPs -> Crotonyl-ACPs + H2O in the cytosol. beta-hydroxybutyryl acyl carrier protein dehydrase (EC 4.2.1.58), no gene assigned.

sulfur oxidation II (Fe+3-dependent)
- GSH + S -> S-Sulfanylglutathione in the cytosol. R08677 (EC 1.13.11.18), no gene assigned.

sulfide oxidation III (persulfide dioxygenase)
- H2O + O2 + S-Sulfanylglutathione -> GSH + H+ + Sulfite in the cytosol. S-sulfanylglutathione:oxygen oxidoreductase (EC 1.13.11.18), no gene assigned.